Setaria_italica_SEED_model (dengxiao01/model_contorl): oleate biosynthesis I (plants)
Organism: Setaria italica
5 reactions and 16 genes.
The model file names no subsystems; reactions are grouped by the subsystem or pathway that their identifiers have in BiGG, VMH, KEGG or MetaCyc, so a group may be only a fragment of its pathway.

reaction | equation | compartment | EC | gene rule | PMID
acyl coa transferase (c18:1(c9)) | ATP + CoA + Oleate → PPi + AMP + H+ + cis-octadec-9-enoyl-coa | endoplasmic_Reticulum_0 | 6.2.1.3 | Si026044m or Si026088m or Si006033m or Si000590m or Si021398m or Si009525m or Si009520m or Si000602m or Si029063m or Si026038m | -
acyl coa transferase (c18:1(c9)) | ATP + CoA + Oleate → PPi + AMP + H+ + cis-octadec-9-enoyl-coa | peroxisome_0 | 6.2.1.3 | Si026044m or Si026088m or Si006033m or Si000590m or Si021398m or Si009525m or Si009520m or Si000602m or Si029063m or Si026038m | -
RXN-7903 | O2 + Stearoyl-[acyl-carrier protein] + Reduced-ferredoxins ⇌ 2 H2O + O-(S-(9Z)-octadecenoylpantetheine-4'-phosphoryl)-L-serine residue + Oxidized-ferredoxins | stroma_0 | 1.14.19.2 | Si020063m or Si001758m or Si010296m | -
oleoyl acyl carrier protein hydrolase d0 | H2O + H+ + O-(S-(9Z)-octadecenoylpantetheine-4'-phosphoryl)-L-serine residue ⇌ Oleate + ACP | stroma_0 | 3.1.2.14 | Si006496m or Si006525m or Si030266m | -
acyl coa transferase (c18:1(c9)) | ATP + CoA + Oleate → PPi + AMP + H+ + cis-octadec-9-enoyl-coa | stroma_0 | 6.2.1.3 | Si026044m or Si026088m or Si006033m or Si000590m or Si021398m or Si009525m or Si009520m or Si000602m or Si029063m or Si026038m | -